Mus musculus (SchroederLabWSU/ecMMU1868-TPS): Exchange/demand reaction (part 2 of 2)
Organism: Mus musculus
1785 reactions.

Boundary reactions, extracellular, leaves the system: Iron (Fe3+); Flavin Mononucleotide; Formyl-N-Acetyl-5-Methoxykynurenamine; Folate; Formate; N-Formimidoyl-L-Glutamate; D-Fructose; Iii3Fuc-Nlc6Cer; Lea Glycolipid; L-Fucose; (Gal)2 (GalNac)1 (Glc)1 (GlcNac)1 (LFuc)2 (Cer)1; Iv3-A-Neuac,Iii3-A-Fuc-Nlc4Cer; Iv3-A-Neu5Ac,Iii4-A-Fuc-Lc4Cer; Ley Glycolipid; V3Fuc,Iii3Fuc-Nlc6Cer; (Gal)4 (Glc)1 (GlcNac)3 (LFuc)3 (Cer)1; (Gal)3 (Glc)1 (GlcNac)2 (LFuc)3 (Cer)1; Leb Glycolipid; Lacto-N-Fucopentaosyl Iii Ceramide; (Gal)3 (Glc)1 (GlcNac)1 (LFuc)2 (Cer)1; Fucosyl Galactosylgloboside; Fumarate; fluvastatin; des-isopropyl-dihydro-fluvastatin-tetranor; des-isopropyl-dihydro-fluvastatin-tetranor-glucuronide; D-Glucose 1-Phosphate; Glycerophosphocholine; D-Galactose; Gal-GlcNac-Gal Globoside; D-Galactosamine; (Gal)3 (Glc)1 (GlcNac)1 (LFuc)1 (Cer)1; (Gal)4 (Glc)1 (GlcNac)2 (LFuc)1 (Cer)1; (Gal)6 (Glc)1 (GlcNac)3 (LFuc)2 (Cer)1; Gal-Gal-Gal-Gal-Gal-Glc-Cer; D-Galactosyl-N-Acylsphingosine; Galactitol; D-Glucosamine; Globoside; Glycocholic acid 3-sulfate; Glycochenodeoxycholic acid 3-sulfate; Glycocholate; N-Acetylneuraminosyl-D-Galactosyl-N-Acetyl-D-Galactosaminyl-(N-Acetylneuraminosyl)-D-Galactosyl-D-Glucosylceramide Dianion; Gd1Beta; Gd1C; GalNac-Beta1->4(Neuac-Alpha2->8Neuac2->3)Gal-Beta1->4Glc-Beta1->1'Cer; Gd3; Glycodeoxycholic acid 3-sulfate; Guanosine-5'-Diphosphate; glucuronide-conjugate of 3-methoxy-acetaminophen; D-Gluconate; D-Glucarate; D-Glucuronate; Beta Glucan-Glycocholate Complex; L-Glutamine; Glutaminyl-Asparaginyl-Glutamine; Glutaminyl-Histidyl-Histidine; Glutaminyl-Histidyl-Lysine; Glutaminyl-Lysyl-Lysine; Glutaminyl-Lysyl-Tryptophan; Glutaminyl-Prolyl-Glutamate; Glutaminyl-Tryptophanyl-Glutamate; Glutaminyl-Tyrosyl-Leucine; Beta Glucan-Taurocholic Acid Complex; Beta Glucan-Taurodeoxycholic Acid Complex; L-Glutamate; 5-L-Glutamyl-L-Alanine; Glutaminyl-Arginyl-Leucine; Glutaminyl-Asparaginyl-Leucine; Gamma-L-Glutamyl-L-Cysteine; Glutamyl-Glutamate; Glutamyl-Isoleucyl-Lysine; Glutamyl-Leucine; Glutamyl-Methionine; Glutamyl-Methioninyl-Histidine; D-Glucosyl-N-Acylsphingosine; Glutaconate; Glutamyl-Threonine; Glutamyl-Threonyl-Lysine; Glutamyl-Tryptophanyl-Alanine; Glyoxylate; Glycine; D-Glyceraldehyde; Glycine Betaine; Glycerol 2-Phosphate; Glycerol 3-Phosphate; D-Glycerate; (S)-Glycerate; Glycerol; Glycolate; Glycyl-Glycine; Glycogen, Structure 2 (Glycogenin-1,6-{7[1,4-Glc], 4[1,4-Glc]}); Glycogen, Structure 4 (Glycogenin-1,6-{2[1,4-Glc], [1,4-Glc]}); Glycogen, Structure 5 (Glycogenin-2[1,4-Glc]); Glycyl-Histidyl-Asparagine; Glycyl-Histidyl-Lysine; Glycylleucine; Glycyl-Lysyl-Cysteine; Glycyl-Lysyl-Phenylalanine; Glycyl-Phenylalanine; Glycylproline; Glycylsarcosine; Glycyl-Tyrosyl-Lysine; Glycyl-Valyl-Histidine; Gliclazide; Alpha-N-Acetylneuraminosyl-(2->3)-Beta-D-Galactosyl-(1->4)-Beta-D-Glucosylceramide; Guanosine-5'-Monophosphate; GlcNac-Alpha-1,4-Core 1; GlcNac-Alpha-1,4-Core 2; Gp1C; Gp1C Alpha; Glycophosphatidylinositol (Gpi) Signal Sequence (C-Terminal Peptide); Gq1B; Gq1Balpha; Guanosine; Gt1A; glucuronide-thiomethyl-acetaminophen conjugate; Glutathione Disulfide (Oxidized Glutathione); Reduced Glutathione; Guanosine-5'-Triphosphate; Guanine; Guanidinoacetic Acid; Glycoursodeoxycholic acid 3-sulfate; Gums; Guar Gum-Deoxyxholic Acid Complex; Guar Gum-Glycocholate Complex; Guar Gum-Taurocholic Acid Complex; Carbonic Acid; Hydrogen Peroxide; 3-Hydroxy-L-Kynurenine; Hyaluronan; Hyaluronan Biosynthesis, Precursor 1; Hyocholic acid-24glucuronide, HCA-24G; Hyocholic acid-6glucuronide, HCA-6G; Bicarbonate; Umbelliferone; L-Homocysteine; Hyodeoxycholic acid-24glucuronide, HDCA-24G; Hyodeoxycholic acid-6glucuronide, HDCA-6G; Hexadecanoate (N-C16:0); Hexadecenoate (N-C16:1); Palmitoleoyl-Carnitine; Trans-Hexadec-2-Enoyl Carnitine; High Density Lipoprotein; Heptadecanoyl Thanolamide (C17:0); 4-Hydroxyestradiol; Cerotic Acid; Hexadecenoyl Ethanolamide, C16:1-Ethanolamide (Delta 9); Hexadecanediocacid; (Z,Z,Z)-7,10,13-Hexadecatrienoic Acid; Hexanoyl-Glycine.

Boundary reactions, extracellular, leaves the system: Homogentisate; Histidyl-Arginyl-Cysteine; Histidyl-Arginyl-Serine; Histidyl-Aspartate; Histidyl-Cystyl-Cysteine; Histidyl-Glutaminyl-Alanine; Histidyl-Glutamate; Histidyl-Glutamyl-Glutamine; Histidyl-Lysyl-Lysine; Histidyl-Histidyl-Lysine; Histidyl-Lysyl-Alanine; Histidyl-Lysyl-Glutamate; Histidyl-Lysyl-Isoleucine; Histidyl-Lysyl-Threonine; Histidyl-Lysyl-Valine; Histidyl-Methionine; Histidyl-Methionyl-Glutamine; Histidyl-Phenylalanyl-Arginine; Histidyl-Prolyl-Lysine; Histamine; Histidyl-Tryptophanyl-Histidine; Homocarnosine; Homocitrulline; Hydroxy Nifedipine; L-Homoserine; Homovanillate; Margaric Acid; Trans-Delta-2-Heptadecanoic Acid; 4 Hydroxy Retinoic Acid; Heparan Sulfate Proteoglycan; 6 Alpha Hydroxy Taxol/ 6 Alpha Hydroxy Paclitaxel; Hexanoate (N-C6:0); Hypoxanthine; Hexanoyl Coenzyme A (N-C6:0Coenzyme A); Hyocholic acid; gamma-Muricholate; Hypotaurine; Iodide; ibuprofen-R; ibuprofen-S; ibuprofen acyl glucuronide; Isochenodeoxycholic acid; 3beta,7alpha-Dihydroxy-5beta-cholanic acid; Isocitric Acid; Intermediate Density Lipoprotein; L-Iduronate; Inosine-5'-Diphosphate; Isoleucyl-Arginyl-Isoleucine; Isoleucyl-Asparaginyl-Histidine; Isolecyl-Aspartate; Isolecyl-Glutaminyl-Glutamate; Isolecyl-Glycyl-Arginine; Isolecyl-Prolyl-Lysine; Isolecyl-Seryl-Arginine; Isolecyl-Tryptophanyl-Tyrosine; Imidazol-4-Ylacetate; Inosine-5'-Monophosphate; Indole-3-Acetate; Myo-Inositol; Inosine; Isochenodeoxycholic acid; 3beta,7alpha,12alpha-Trihydroxy-5beta-cholanic acid; 3'-hydroxy-iso-delta-4',5'-hydroxy acid form of lovastatin; Isomaltose, Brachiose; Itaconic Acid; Iinosine-5'-Triphosphate; Isovaleryl Carnitine; 2-Keto-3-Deoxy-D-Glycero-D-Galactononic Acid; Keratan Sulfate I, Degradation Product 1; Keratan Sulfate I; Keratan Sulfate Ii (Core 2-Linked); Keratan Sulfate Ii (Core 4-Linked); Kynurenic Acid; (S)-Lactate; Lanosterol; Lithocholic acid-24glucuronide, CDCA-24G; Lithocholic acid-3glucuronide, CDCA-3G; Lithocholic acid 3-sulfate; Lactose; Low Density Lipoprotein; Leucyl-Alanyl-Arginine; Leucyl-Asparaginyl-Aspartate; Leucyl-Aspartyl-Lysine; Leucyl-Glycine; Leukotriene A4; Leukotriene B4; W-Carboxy Leukotriene B4; W-Hydroxyl Leukotriene B4; Leukotriene C4; Leukotriene D4; Leukotriene E4; Leukotriene F4; Leucylleucine; Leucyl-Leucyl-Tryptophan; Leucyl-Proline; Leucyl-Prolyl-Arginine; Leucyl-Seryl-Tryptophan; Leucyl-Tryptophan; Leucyl-Tryptophanyl-Arginine; Leucyl-Tyrosyl-Tyrosine; Leucyl-Valine; Lignocerate; Limonene; Linoleoyl Ethanolamide; Lipoate; Linoelaidic Acid (All Trans C18:2); 6Z,9Z-Octadecadienoylcarnitine; Linoleate; Linoleyl Carnitine; Alpha-Linolenate; Gamma-Linolenate; Lipoamide; Losartan-E3174/ losartan-M6; Losartan-N1-glucuronide; Losartan; Losartan-M1; Losartan-M2; Losartan-M4 (glucuronide derivative); Losartan-M5; Losartan-N2-glucuronide / Losartan-M7; lovastatin lactone form; lovastatin-hydroxyacid form; Lysyl-Arginyl-Leucine; Lysyl-Cysteinyl-Histidine; Lysyl-Glutaminyl-Phenylalanine; Lysyl-Glutamyl-Glutamate; Lysyl-Lysyl-Lysine; Lysyl-Phenylalanyl-Isoleucine; Lysyl-Tryptophanyl-Arginine; Lysyl-Tyrosyl-Isoleucine; Lysyl-Valyl-Phenylalanine; Lysyl-Valyl-Tryptophan; M3Gacpail Prot Heparan Sulfate; Monoacylglycerol 2; 1-Arachidonoyl Glycerol; 1-Linoleoylglycerol; 1-Oleoylglycerol; 1-Palmitoylglycerol; 1-Stearoylglycerol; (S)-Malate; Malonyl Coenzyme A; Maltose; Maltoheptaose; Maltohexaose; Maltopentaose; Maltotriose; Maltotetraose; D-Mannose; Midazolam; Midazolam-glucuronide; Melatonin; ({[(mannosyl),(phosphoethanolaminyl)]-dimannosyl},{phosphoethanolaminyl})-mannosyl-glucosaminyl-acylphosphatidylinositol-Protein (M4B); Methanol.

Boundary reactions, extracellular, leaves the system: Metanephrine; acetaminophen-mercapturate-conjugate/N-acetyl-cysteine-acetaminophen; 3-Mercaptolactate-Cysteine Disulfide; Methionyl-Arginyl-Leucine; Methionyl-Asparaginyl-Tyrosine; Methionyl-Glutaminyl-Tyrosine; Methionyl-Glycyl-Arginine; Methionyl-Histidyl-Lysine; Methyl-Succinate; Methionyl-Methionyl-Isoleucine; Methionyl-Phenylalanyl-Arginine; Methionyl-Tryptophanyl-Phenylalanine; (R)-Mevalonate; Methyl-hydroxy-gliclazide; N(Tele)-Methylhistaminium; 1D-Myo-Inositol 1-Phosphate; 5,10-Methylenetetrahydrofolate; Methylammonium; Menaquinone-10; Menaquinone-11; Menaquinone-7; Menaquinone-8; Menaquinone-9; Methylglyoxal; Mevalonate-Lactone; N-Acetyl-Beta-D-Glucosaminyl-1,2-Alpha-D-Mannosyl-1,3-(N-Acetyl-Beta-D-Glucosaminyl-1,2-Alpha-D-Mannosyl-1,6)-(N-Acetyl-Beta-D-Glucosaminyl-1,4)-Beta-D-Mannosyl-1,4-N-Acetyl-Beta-D-Glucosaminyl-R; ((N-Acetyl-D-Glucosaminyl)5-(Alpha-D-Mannosyl)2-Beta-D-Mannosyl-Diacetylchitobiosyl)-L-Asparagine (Protein); N(8)-Acetylspermidine; Nicotinate; N-Acetylvanilalanine; Nicotinamide Adenine Dinucleotide; Nicotinamide Adenine Dinucleotide Phosphate; Nicotinamide; N-desmethyl-rosuvastatin; Nifedipine; acid metabolite of nifedipine; lactone form of nifedipine; Nitropyridine metabolite of nifedipine; hydroxy metabolite of nifedipine; Nicotinate D-Ribonucleotide; Nifedipine; Nitrite; Nitric Oxide; L-Normetanephrine; Naphthalene; Norepinephrine; Sulfate Derivative Of Norepinephrine; Nervonic Acid; N-(Omega)-Hydroxyarginine; Superoxide; Oxaloacetate; 9-O-Acetylated Gd3; 9-O-Acetylated Gt3; Octadecanoate (N-C18:0); Octadecenoate (N-C18:1); Octanoate (N-C8:0); L-Oleoylcarnitine; Hydroxide Ion; Oleoyl Ethanolamide; Omeprazole; Naphthalene Epoxide; D-Ornithine; Ornithine; Orotidine 5'-Phosphate; Orotate; Oxalate; oxypurinol-1-riboside; oxypurinol-7-riboside; oxypurinol; Phosphatidate; Phenylacetate; 1-Alkyl 2-Acteylglycerol 3-Phosphocholine; 1-Arachidonoylglycerophosphoinositol; 1-Palmitoylglycerophosphoinositol; 1-Stearoylglycerophosphoinositol; Pantetheine 4-Phosphate; 2-Linoleoylglycerophosphocholine; 2-Oleoylglycerophosphocholine; 2-Palmitoylglycerophosphocholine; 2-Stearoylglycerophosphocholine; Phosphatidylcholine; 1-Arachidonoyl-Glycero-3-Phosphocholine; 1-Docosahexaenoylglycerophosphocholine; 1-Eicosadienoylglycerophosphocholine (Delta 11,14); 1-Eicosatrienoylglycerophosphocholine (Delta 11, 14, 17); 1-Heptadecanoylglycerophosphocholine; 1-Linoleoylglycerophosphocholine (Delta 9,12); 1-Myristoylglycerophosphocholine; 1-Octadeca-Trienoylglycerophosphocholine, Sn1-Lpc (18:3, Delta 6, 9, 12); 1-Octadeca-Trienoylglycerophosphocholine, Sn1-Lpc (18:3, Delta 9, 12, 15); 1-Nonadecanoylglycerophosphocholine, Sn1-Lpc (19:0); 1-Eicosenoylglycerophosphocholine (Delta 11) ,Sn1-Lpc (20:1); 1-Dihomo-Linolenoylglycerophosphocholine (20:3, Delta 8, 11, 14), Lysopc A C20:3; 1-Eicosatetraenoylglycerophosphocholine (Delta 8, 11, 14, 17), Sn1-Lpc (20:4); 1-Eicosapentenoylglycerophosphocholine (Delta 5, 8, 11, 14, 17), Sn1-Lpc (20:5); 1-Docosatetraenoylglycerophosphocholine (Delta 7, 10, 13, 16), Sn1-Lpc (22:4); 1-Docosapentenoylglycerophosphocholine (Delta 4, 7, 10, 13, 16), Sn1-Lpc (22:5)-W6; 1-Docosapentenoylglycerophosphocholine (Delta 7, 10, 13, 16, 19), Sn1-Lpc (22:5)-W3; 1-Docosahexenoylglycerophosphocholine (Delta 4, 7, 10, 13, 16, 19), Sn1-Lpc (22:6); 1-Lignocericylglycerophosphocholine (24:0), Lysopc A C24; Lysopc A C26:1 (Delta 5); Lysopc A C28:1 (Delta 5); Lysopc A C28:0; Lysophosphatidylcholine pool, average acyl composition; 1-Oleoylglycerophosphocholine (Delta 9); 1-Palmitoylglycerophosphocholine; 1-Palmitoleoylglycerophosphocholine (Delta 9); 1-Stearoylglycerophosphocholine; Erythro-5-Hydroxy-L-Lysine; Phosphocreatine; P-Cresol; O-Propanoylcarnitine; P-Cresol Sulfate; 1-Didecanoylglycerophosphoethanolamine (C12:0 Pe); 1-Tridecanoylglycerophosphoethanolamine (C13:0 Pe); 1-Myristoylglycerophosphoethanolamine (C14:0 Pe); 1-Pentadecanoylglycerophosphoethanolamine (C15:0 Pe); 1-Hexadecenoylglycerophosphoethanolamine (C16:1 Pe, Delta 9); 1-Heptadecanoylglycerophosphoethanolamine (C17:0 Pe); 1-Eicosatrienoylglycerophosphoethanolamine (Delta 11, 14, 17), Lpe (20:3); 1-Docosatetraenoyglycerophosphoethanolamine (22:4, Delta 7, 10, 13, 16); 1-Docosahexenoylglyceroethanolamine (Delta 4, 7, 10, 13, 16, 19), Lpe (22:6); 2-Linoleoylglycerophosphoethanolamine; Phosphatidylethanolamine; 1-Arachidonoyl-Sn-Glycero-3-Phosphoethanolamine; Pectin; Pectin-Deoxycholic Acid Complex; Pectin-Glycocholate Complex; Pectin-Taurocholic Acid Complex; 1-Dihomo-Linolenoylglycerophosphoethanolamine (20:3, Delta 8, 11, 14); 1-Linoleoylglycerophosphoethanolamine (Delta 9,12); Pentadecanoyl Thanolamide (C15:0); 1-Oleoylglycerophosphoethanolamine (Delta 9); Phosphoenolpyruvate; 1-Palmitoylglycerophosphoethanolamine; Peptidyl-L-Lysine; Perillyl Alcohol; 1-Stearoylglycerophosphoethanolamine; Phosphatidylglycerol; Phenylacetylglycine; (2S)-4-Carbamoyl-2-(2-Phenylacetamido)Butanoate; Phenylacetylglycine; Phenylalanyl-Asparaginyl-Methionine; Phenylalanyl-Aspartate; Phenylalanyl-Glutaminyl-Phenylalanine; Phenylalanyl-Leucine; Phenylalanyl-Leucyl-Aspartate; Phenylalanyl-Leucyl-Histidine; Phenylalanyl-Lysyl-Alanine; Phenylalanyl-Lysyl-Proline.

Boundary reactions, extracellular, leaves the system: Protoheme; Phenylalanyl-Phenylalanine; Phenylalanyl-Phenylalaninyl-Asparagine; Phenylalanyl-Phenylalaninyl-Threonine; Phenylalanyl-Prolyl-Arginine; Phenylalanyl-Seryl-Tryptophan; Phenylalanyl-Threonyl-Lysine; Phenylalanyl-Tryptophanyl-Leucine; Phenylalanyl-Tyrosine; Phenylalanyl-Tyrosinyl-Glutamine; Phenylalanyl-Tyrosinyl-Lysine; Phenyllactate; Phylloquinone; Keto-Phenylpyruvate; Phytanate; Palmitoylethanolamide; L-Palmitoylcarnitine; Propionate; Porphobilinogen; Diphosphate; Propionyl-Glycine; Protoporphyrin; Pregnenolone; Pregnenolone Sulfate; Progesterone; Pristanic Acid; L-Proline; Prolyl-Arginyl-Aspartate; Prolyl-Arginyl-Cysteine; Prolyl-Asparaginyl-Cysteine; Prolyl-Cysteine; des-isoproylpropionic-acid-fluvastatin; Prolyl-Glutaminyl-Proline; Prolyl-Glutamatsyl-Lysine; L-Prolinylglycine; Prolyl-Histidine; Prolyl-Histidyl-Tyrosine; Prolyl-Leucyl-Arginine; Prolyl-Lysyl-Proline; Prolyl-Phenylalanine; Prolyl-Prolyl-Arginine; Prolyl-Prolyl-Proline; Prostaglandin D2; Prostaglandin E1; Prostaglandin E2; Prostaglandin F2Alpha; Prostaglandin H2; Prostaglandin I2; Prolyl-Tryptophanyl-Lysine; Prolyl-Tryptophanyl-Threonine; Prolyl-Valyl-Glutamine; 5-Phospho-Alpha-D-Ribose 1-Diphosphate; Phosphatidylserine; O-Phospho-L-Serine; Psyllium; Psillium-Glycocholic Acid Complex; Psyllium-Taurocholic Acid Complex; Psyllium-Taurodeoxycholic Acid Complex; Pentadecanoic Acid; Putrescine; Pantetheine; pitavastatin; pitavastatin-lactone; pitavastatin-M13; pitavastatin-M3; pravastatin; pravastatin glucuronide; Pyridoxamine; Pyridoxal 5-Phosphate; Pyridoxal; Pyruvate; Ubiquinone-10; Ubiquinol-10; Quinolinic Acid; D-Ribulose; D-Ribitol; Fatty Acid Retinol; Retinal; 9-Cis-Retinol; 11-Cis-Retinol; Retinol; Retinoyl Glucuronide; D-Ribose; rosuvastatin; rosuvastatin-5S-lactone; Pa6; De-Fuc Form Of Pa6 (Wo Peptide Linkage); De-Fuc Form Of Pa6; sulphate-conjugate-3-methoxy-acetaminophen; Sialyl-Tn Antigen; L-Saccharopinate; Sarcosine; D-Sorbitol; Sebacicacid; L-Serine; Seryl-Arginyl-Alanine; Seryl-Arginyl-Tryptophan; Seryl-Cysteinyl-Arginine; Seryl-Glycyl-Glutamate; Seryl-Lysyl-Histidine; Seryl-Phenylalanyl-Lysine; Seryl-Tryptophanyl-Histidine; (S)-3-Sulfonatolactate; S-Sulfo-L-Cysteine; simvastatin lactone form; simvastatin dihydroxy acid form; Sulfite; Sphingosylphosphorylcholine; (2S,3R)-2-Azaniumyl-3-Hydroxyoctadecyl Phosphate; Sphinganine; Sphingosine; Sm (D18:0/24:1), Sphingomyelin; Sm (D18:1/14:0), Sphingomyelin; Sm (D18:1/15:0), Sphingomyelin; Sm (D18:1/16:1), Sphingomyelin; Sm (D18:1/16:0), Sphingomyelin; Sm (D18:1/17:0), Sphingomyelin; Sm (D18:1/18:1), Sphingomyelin; Sm (D18:1/18:0), Sphingomyelin; Sm (D18:1/20:1), Sphingomyelin; Sm (D18:1/20:0), Sphingomyelin; Sm (D18:1/21:0), Sphingomyelin; Sm (D18:1/22:1), Sphingomyelin; Sm (D18:1/22:0), Sphingomyelin; Sm (D18:1/23:0), Sphingomyelin; Sm (D18:0/24:0), Sphingomyelin; Sm (D18:0/25:0), Sphingomyelin; Sphingomyelin; Sphingosine 1-Phosphate; Spermidine; Spermine; Squalene; Serotonin; sulphate-conjugate of thiomethyl-acetaminophen; O-Octadecanoyl-R-Carnitine; Stearoyl Ethanolamide; Starch, Structure 1 (1,6-{7[1,4-Glc], 4[1,4-Glc]}); Starch, Structure 2 (1,6-{2[1,4-Glc], [1,4-Glc]}); Stearidonic Acid C18:4, N-3; Suberic Acid; Suberyl-Glycine; Succinylacetone; Succinate; Sucrose; Succinic Semialdehyde; sulphate-conjugate-acetaminophen; Tacrolimus; D-Tagatose; Triglyceride; Taurine.

Boundary reactions, extracellular, leaves the system: taurine conjugate of S-ibuprofen; Paclitaxel; Taurocholic acid 3-sulfate; Taurochenodeoxycholic acid 3-sulfate; Taurocholic acid; Thiocyanate; Taurodeoxycholic acid 3-sulfate; Taurochenodeoxycholate; Taurodeoxycholic Acid; Tetradecadienoyl Carnitine; Cia-5,8, Tetradecadienoic Acid; C14:0-Ethanolamide, Tetradecanoyl Ethanolamide; Tetradecenoyl Carnitine; 6Z,9Z,12Z,15Z,18Z,21Z-Tetracosahexaenoic Acid; 9Z,12Z,15Z,18Z,21Z-Tetracosapentaenoic Acid; 6Z,9Z,12Z,15Z,18Z-Tetracosapentaenoic Acid; 9Z,12Z,15Z,18Z-Tetracosatetraenoic Acid; 5,6,7,8-Tetrahydrobiopterin; 3Alpha,7Alpha,12Alpha-Trihydroxy-5Beta-Cholestanoate; 7Z,10Z-Hexadecadienoic Acid; 5,6,7,8-Tetrahydrofolate; Thiamin Monophosphate; Thiamine-Triphosphate; Threonyl-Arginyl-Tyrosine; Threonyl-Asparaginyl-Tyrosine; threo-isomer of fluvastain; Threonyl-Glutaminyl-Glutamate; Threonyl-Glutaminyl-Tyrosine; Threonyl-Histidinyl-Histidine; Threonyl-Isoleucyl-Arginine; Threonyl-Methionyl-Arginine; L-Threonate; Threonyl-Phenylalanyl-Arginine; Threonyl-Seryl-Arginine; Threonyl-Threonyl-Arginine; Threonyl-Tyrosyl-Methionine; Thymine; Thymidine; Taurohyocholic acid; N-(3alpha,6alpha,7alpha-Trihydroxy-5beta-cholan-24-oyl)taurine; L-Thyroxine; Tiglyl Glycine; trans-lactone-fluvastatin; Torasemide; Torasemide-M1; Torasemide-M3; Torasemide-M5; N6,N6,N6-Trimethyl-L-Lysine; Timnodonic Acid C20:5, N-3; Tolbutamide; Trehalose; Tridecanoyl Thanolamide (C13:0); 3,3,5-Triiodo-L-Thyronine; Triiodothyronine Sulfate; triol metabolite of pravastatin; Tryptophanyl-Alanyl-Proline; Tryptophanyl-Arginyl-Alanine; Tryptophanyl-Aspartyl-Aspartate; Tryptophanyl-Glutaminyl-Glutamine; Tryptophanyl-Glutamyl-Glycine; Tryptophanyl-Glutamyl-Leucine; Tryptophanyl-Glutamyl-Proline; Tryptophanyl-Glutamyl-Tyrosine; Tryptophanyl-Glycyl-Aspartate; Tryptophanyl-Glycyl-Leucine; Tryptophanyl-Glycyl-Phenylalanine; Tryptophanyl-Glycyl-Valine; Tryptophanyl-Histidyl-Methionine; Tryptophanyl-Isoleucyl-Lysine; Tryptophanyl-Isoleucyl-Tryptophan; Tryptophanyl-Leucyl-Valine; Tryptophanyl-Lysine; Tryptophanyl-Methionyl-Arginine; Tryptophanyl-Methionyl-Valine; Tryptophanyl-Phenylalanine; Tryptophanyl-Prolyl-Glycine; Tryptophanyl-Prolyl-Leucine; Tryptophanyl-Prolyl-Valine; Tryptophanyl-Seryl-Tyrosine; Tryptophanyl-Threonyl-Glutamate; Tryptophanyl-Threonyl-Isoleucine; Tryptophanyl-Threonyl-Tyrosine; Tryptophanyl-Tyrosyl-Glutamine; Tryptophanyl-Tyrosyl-Tyrosine; Tryptophanyl-Valyl-Aspartate; Tryptamine; thiomethyl-sulphoxide-acetaminophen-glucuronide; thiomethyl-sulphoxide-acetaminophen-sulphate; Testosterone; Testosterone 3-Glucosiduronic Acid; Testosterone Sulfate; Thiosulfate; Tetradecanoic Acid; 9E-Tetradecenoic Acid (N-C14:1); Tetradecenoylcarnitine(5); Tauroursodeoxycholic acid 3-sulfate; Thromboxane A2; Thromboxane B2; Tyramine; Tyramine O-Sulfate; L-Tyrosine; Tyrosyl-Alanine; Tyrosyl-Alaninyl-Phenylalanine; Tyrosyl-Arginyl-Glutamate; Tyrosyl-Arginyl-Serine; Tyrosyl-Aspartyl-Arginine; Tyrosyl-Cysteinyl-Glycine; Tyrosyl-Cysteinyl-Threonine; Tyrosyl-Glutamate; Tyrosyl-Leucyl-Arginine; Tyrosyl-Phenylalanyl-Tyrosine; Tyrosyl-Threonine; Tyrosyl-Tryptophanyl-Phenylalanine; Tyrosyl-Tyrosine; Tyrosyl-Valyl-Methionine; Ursocholic acid; 3alpha,7beta,12alpha-Trihydroxy-5beta-cholan-24-oic acid; 3alpha,7beta,12alpha-Trihydroxy-5beta-cholanic acid; 7beta-Hydroxyisocholic acid; 7-Epicholic acid; Ursodeoxycholic acid 3-sulfate; Uridine Diphosphate; Uridine-5'-Diphosphate-Glucose; Uridine-5'-Diphosphate-D-Galactose; Uridine-5'-Diphosphate-Glucuronate; Uridine-5'-Monophosphate; Uracil; Urate; Urocanate; Urea; Uridine; Uridine-5'-TrIphosphate; Vaccenic Acid; Valyl-Arginyl-Glycine; Valyl-Histidyl-Asparagine; Valyl-Leucyl-Phenylalanine; Valyl-Lysyl-Tyrosine; Valyl-Phenylalanyl-Arginine; Valyl-Prolyl-Tryptophan; Valyl-Seryl-Arginine; Valyl-Tryptophanyl-Phenylalanine; Valyl-Tryptophanyl-Valine; Valyl-Valine; Vanil-Lactate; Calciol; W-Hydroxyl Arachidonic Acid; Omega Hydroxy Dodecanoate (N-C12:0); Omega Hydroxy Hexadecanoate (N-C16:0); W Hydroxy Testosterone; Omega Hydroxy Tetradecanoate (N-C14:0); Xanthine; Xanthylic Acid; (24S)-24-Hydroxycholesterol; 25-Hydroxycholesterol; 27-Hydroxycholesterol.

Boundary reactions, extracellular, leaves the system: 5Beta-Cholestane-3Alpha,7Alpha,26-Triol; 7Alpha-Hydroxycholest-4-En-3-One; 7Alpha,12Alpha-Dihydroxycholest-4-En-3-One; 1-Vaccenoyl-Cholesterol, Cholesterol-Ester (18:1, Delta 11); 1-Linoleoyl-Cholesterol, Cholesterol-Ester (18:2, Delta 9, 12); 1-Gamma-Linolenoyl-Cholesterol, Cholesterol-Ester (18:3, Delta 6, 9, 12); Cholesteryl Arachidonate, Cholesterol-Ester (20:4, Delta 5,8,11,14); 1-Timnodnoyl-Cholesterol, Cholesterol-Ester (20:5, Delta 5,8,11,14,17); Cholesteryl Docosahexanoate, Cholesterol-Ester (22:6, Delta 4,7,10,13,16,19); (24S)-7Alpha,24-Dihydroxycholesterol; 7Alpha,25-Dihydroxycholesterol; 7Alpha,27-Dihydroxycholesterol; Xanthosine; Aldehydo-D-Xylose; Xylitol; D-Xylulose; L-Xylulose; (+)-Gama-Tocopherol; Zinc.

Boundary reactions, extracellular, both ways: Calcium; Chloride; D-Glucose; Water; Proton; L-Histidine; L-Isoleucine; Potassium; L-Leucine; L-Lysine; L-Methionine; Sodium; Ammonium; Oxygen; L-Phenylalanine; Orthophosphate; (R)-Pantothenate; Pyridoxine; All-Trans-Retinoate; Riboflavin; Sulfate; Thiamin; L-Threonine; L-Tryptophan; L-Valine.

Boundary reactions, extracellular, closed by default: (R)-Lactate.